Model Exported from COBRA Toolbox (emilpaulitz/PCM): Lightreactions (part 7 of 21)
Organism: an organism or community that the file does not name
796 reactions and 101 genes.

385. ATP phosphohydrolase, EC 3.6.1.5, 3.6.1.8, 3.6.1.15, 3.6.1.-, 7.1.2.2
   H2O, water + Adenosine 5-triphosphate + 0.331164 prot_G00165 + 0.324645 prot_G01451 -> Adenosine 5-diphosphate + Orthophosphate + H+, proton  (chloroplast)
   Genes: ATws_4_1G28640 and ATws_4_5G64620

386. ferredoxin---quinone oxidoreductase (H+-translocating); NDH-1L complex; 7.1.1.10, EC 7.1.1.-
   6 H+, proton [chloroplast] + 2 Reduced ferredoxin [chloroplast] + Plastoquinone-9 [chloroplast] + 0.0342423 prot_G01564 [chloroplast] -> 4 H+, proton [thylakoidLumen] + 2 Oxidized ferredoxin [chloroplast] + Plastoquinol-9 [chloroplast]
   Genes: ATws_4_CG10330
   Note: 10.7554/eLife.49305

387. photosystem I, EC 1.97.1.12
   Oxidized ferredoxin + Photon + Reduced plastocyanin + 0.00905254 prot_G00189 + 0.00779213 prot_G00245 + 0.0144818 prot_G00360 + 0.0102082 prot_G00368 + 0.0110293 prot_G00473 + 0.00904034 prot_G00940 + 0.01352 prot_G00948 + 0.0137037 prot_G01024 + 0.00888745 prot_G01100 + 0.0110085 prot_G01202 + 0.0496691 prot_G01586 + 0.0500043 prot_G01677 + 0.00296727 prot_P56768 + 0.00359532 prot_P56769 + 0.00648722 prot_P62090 -> Reduced ferredoxin + Oxidized plastocyanin  (chloroplast)
   Genes: ATws_4_CG10420 and ATws_4_CG10430 and AtCg00510 and AtCg00630 and AtCg01060 and ATws_4_1G17300 and ATws_4_1G37200 and ATws_4_1G38120 and ATws_4_1G51380 and ATws_4_2G45300 and ATws_4_3G25280 and ATws_4_4G13370 and ATws_4_4G22270 and ATws_4_4G36070 and ATws_4_5G62380

388. ferredoxin---quinone oxidoreductase (H+-translocating); NDH-1L complex; 7.1.1.10, EC 7.1.1.-
   6 H+, proton [chloroplast] + 2 Reduced ferredoxin [chloroplast] + Plastoquinone-9 [chloroplast] + 2.06345 prot_G01572 [chloroplast] -> 4 H+, proton [thylakoidLumen] + 2 Oxidized ferredoxin [chloroplast] + Plastoquinol-9 [chloroplast]
   Genes: ATws_4_CG11050
   Note: 10.7554/eLife.49305

389. photosystem I, EC 1.97.1.12
   Oxidized ferredoxin + Photon + Reduced plastocyanin + 0.00905254 prot_G00189 + 0.00779213 prot_G00245 + 0.0144818 prot_G00360 + 0.0102082 prot_G00368 + 0.0110293 prot_G00473 + 0.00904034 prot_G00940 + 0.01352 prot_G00948 + 0.0137037 prot_G01024 + 0.00888745 prot_G01100 + 0.0110085 prot_G01202 + 0.0496691 prot_G01578 + 0.0500043 prot_G01660 + 0.00296727 prot_P56768 + 0.00359532 prot_P56769 + 0.00648722 prot_P62090 -> Reduced ferredoxin + Oxidized plastocyanin  (chloroplast)
   Genes: ATws_4_CG10260 and ATws_4_CG10320 and AtCg00510 and AtCg00630 and AtCg01060 and ATws_4_1G17300 and ATws_4_1G37200 and ATws_4_1G38120 and ATws_4_1G51380 and ATws_4_2G45300 and ATws_4_3G25280 and ATws_4_4G13370 and ATws_4_4G22270 and ATws_4_4G36070 and ATws_4_5G62380

390. ferredoxin---quinone oxidoreductase (H+-translocating); NDH-1L complex; 7.1.1.10, EC 7.1.1.-
   6 H+, proton [chloroplast] + 2 Reduced ferredoxin [chloroplast] + Plastoquinone-9 [chloroplast] + 2.06345 prot_G01571 [chloroplast] -> 4 H+, proton [thylakoidLumen] + 2 Oxidized ferredoxin [chloroplast] + Plastoquinol-9 [chloroplast]
   Genes: ATws_4_CG11180
   Note: 10.7554/eLife.49305

391. photosystem I, EC 1.97.1.12
   Oxidized ferredoxin + Photon + Reduced plastocyanin + 0.00905254 prot_G00189 + 0.00779213 prot_G00245 + 0.0144818 prot_G00360 + 0.0102082 prot_G00368 + 0.0110293 prot_G00473 + 0.00904034 prot_G00940 + 0.01352 prot_G00948 + 0.0137037 prot_G01024 + 0.00888745 prot_G01100 + 0.0110085 prot_G01202 + 0.0500043 prot_G01558 + 0.0496691 prot_G01578 + 0.00296727 prot_P56768 + 0.00359532 prot_P56769 + 0.00648722 prot_P62090 -> Reduced ferredoxin + Oxidized plastocyanin  (chloroplast)
   Genes: ATws_4_CG10260 and ATws_4_CG10270 and AtCg00510 and AtCg00630 and AtCg01060 and ATws_4_1G17300 and ATws_4_1G37200 and ATws_4_1G38120 and ATws_4_1G51380 and ATws_4_2G45300 and ATws_4_3G25280 and ATws_4_4G13370 and ATws_4_4G22270 and ATws_4_4G36070 and ATws_4_5G62380

392. ferredoxin---quinone oxidoreductase (H+-translocating); NDH-1L complex; 7.1.1.10, EC 7.1.1.-
   6 H+, proton [chloroplast] + 2 Reduced ferredoxin [chloroplast] + Plastoquinone-9 [chloroplast] + 1.24716 prot_G01551 [chloroplast] -> 4 H+, proton [thylakoidLumen] + 2 Oxidized ferredoxin [chloroplast] + Plastoquinol-9 [chloroplast]
   Genes: ATws_4_CG11190
   Note: 10.7554/eLife.49305

393. photosystem I, EC 1.97.1.12
   Oxidized ferredoxin + Photon + Reduced plastocyanin + 0.00905254 prot_G00189 + 0.00779213 prot_G00245 + 0.00908125 prot_G00325 + 0.0144818 prot_G00360 + 0.0102082 prot_G00368 + 0.0110293 prot_G00473 + 0.01352 prot_G00948 + 0.0137037 prot_G01024 + 0.00888745 prot_G01100 + 0.0110085 prot_G01202 + 0.0496691 prot_G01586 + 0.0500043 prot_G01595 + 0.00296727 prot_P56768 + 0.00359532 prot_P56769 + 0.00648722 prot_P62090 -> Reduced ferredoxin + Oxidized plastocyanin  (chloroplast)
   Genes: ATws_4_CG10420 and ATws_4_CG10510 and AtCg00510 and AtCg00630 and AtCg01060 and ATws_4_1G17300 and ATws_4_1G37200 and ATws_4_1G38120 and ATws_4_1G48170 and ATws_4_1G51380 and ATws_4_2G45300 and ATws_4_4G13370 and ATws_4_4G22270 and ATws_4_4G36070 and ATws_4_5G62380

394. ferredoxin---quinone oxidoreductase (H+-translocating); NDH-1L complex; 7.1.1.10, EC 7.1.1.-
   6 H+, proton [chloroplast] + 2 Reduced ferredoxin [chloroplast] + Plastoquinone-9 [chloroplast] + 3.21265 prot_G00173 [chloroplast] -> 4 H+, proton [thylakoidLumen] + 2 Oxidized ferredoxin [chloroplast] + Plastoquinol-9 [chloroplast]
   Genes: ATws_4_1G23050
   Note: 10.7554/eLife.49305

395. photosystem I, EC 1.97.1.12
   Oxidized ferredoxin + Photon + Reduced plastocyanin + 0.00905254 prot_G00189 + 0.00779213 prot_G00245 + 0.00908125 prot_G00325 + 0.0144818 prot_G00360 + 0.0102082 prot_G00368 + 0.0110293 prot_G00473 + 0.01352 prot_G00948 + 0.0137037 prot_G01024 + 0.00888745 prot_G01100 + 0.0110085 prot_G01202 + 0.0496691 prot_G01586 + 0.0500043 prot_G01677 + 0.00296727 prot_P56768 + 0.00359532 prot_P56769 + 0.00648722 prot_P62090 -> Reduced ferredoxin + Oxidized plastocyanin  (chloroplast)
   Genes: ATws_4_CG10420 and ATws_4_CG10430 and AtCg00510 and AtCg00630 and AtCg01060 and ATws_4_1G17300 and ATws_4_1G37200 and ATws_4_1G38120 and ATws_4_1G48170 and ATws_4_1G51380 and ATws_4_2G45300 and ATws_4_4G13370 and ATws_4_4G22270 and ATws_4_4G36070 and ATws_4_5G62380

396. ferredoxin---quinone oxidoreductase (H+-translocating); NDH-1L complex; 7.1.1.10, EC 7.1.1.-
   6 H+, proton [chloroplast] + 2 Reduced ferredoxin [chloroplast] + Plastoquinone-9 [chloroplast] + 8.33939 prot_G00132 [chloroplast] -> 4 H+, proton [thylakoidLumen] + 2 Oxidized ferredoxin [chloroplast] + Plastoquinol-9 [chloroplast]
   Genes: ATws_4_1G24850
   Note: 10.7554/eLife.49305

397. photosystem I, EC 1.97.1.12
   Oxidized ferredoxin + Photon + Reduced plastocyanin + 0.00905254 prot_G00189 + 0.00779213 prot_G00245 + 0.00908125 prot_G00325 + 0.0144818 prot_G00360 + 0.0102082 prot_G00368 + 0.0110293 prot_G00473 + 0.01352 prot_G00948 + 0.0137037 prot_G01024 + 0.00888745 prot_G01100 + 0.0110085 prot_G01202 + 0.0500043 prot_G01595 + 0.0496691 prot_G01658 + 0.00296727 prot_P56768 + 0.00359532 prot_P56769 + 0.00648722 prot_P62090 -> Reduced ferredoxin + Oxidized plastocyanin  (chloroplast)
   Genes: ATws_4_CG10310 and ATws_4_CG10510 and AtCg00510 and AtCg00630 and AtCg01060 and ATws_4_1G17300 and ATws_4_1G37200 and ATws_4_1G38120 and ATws_4_1G48170 and ATws_4_1G51380 and ATws_4_2G45300 and ATws_4_4G13370 and ATws_4_4G22270 and ATws_4_4G36070 and ATws_4_5G62380

398. ferredoxin---quinone oxidoreductase (H+-translocating); NDH-1L complex; 7.1.1.10, EC 7.1.1.-
   6 H+, proton [chloroplast] + 2 Reduced ferredoxin [chloroplast] + Plastoquinone-9 [chloroplast] + 2.27888 prot_G00292 [chloroplast] -> 4 H+, proton [thylakoidLumen] + 2 Oxidized ferredoxin [chloroplast] + Plastoquinol-9 [chloroplast]
   Genes: ATws_4_1G27470
   Note: 10.7554/eLife.49305

399. photosystem I, EC 1.97.1.12
   Oxidized ferredoxin + Photon + Reduced plastocyanin + 0.00905254 prot_G00189 + 0.00779213 prot_G00245 + 0.00908125 prot_G00325 + 0.0144818 prot_G00360 + 0.0102082 prot_G00368 + 0.0110293 prot_G00473 + 0.01352 prot_G00948 + 0.0137037 prot_G01024 + 0.00888745 prot_G01100 + 0.0110085 prot_G01202 + 0.0496691 prot_G01578 + 0.0500043 prot_G01595 + 0.00296727 prot_P56768 + 0.00359532 prot_P56769 + 0.00648722 prot_P62090 -> Reduced ferredoxin + Oxidized plastocyanin  (chloroplast)
   Genes: ATws_4_CG10260 and ATws_4_CG10510 and AtCg00510 and AtCg00630 and AtCg01060 and ATws_4_1G17300 and ATws_4_1G37200 and ATws_4_1G38120 and ATws_4_1G48170 and ATws_4_1G51380 and ATws_4_2G45300 and ATws_4_4G13370 and ATws_4_4G22270 and ATws_4_4G36070 and ATws_4_5G62380

400. ferredoxin---quinone oxidoreductase (H+-translocating); NDH-1L complex; 7.1.1.10, EC 7.1.1.-
   6 H+, proton [chloroplast] + 2 Reduced ferredoxin [chloroplast] + Plastoquinone-9 [chloroplast] + 803.255 prot_G00124 [chloroplast] -> 4 H+, proton [thylakoidLumen] + 2 Oxidized ferredoxin [chloroplast] + Plastoquinol-9 [chloroplast]
   Genes: ATws_4_1G63690
   Note: 10.7554/eLife.49305

401. photosystem I, EC 1.97.1.12
   Oxidized ferredoxin + Photon + Reduced plastocyanin + 0.00905254 prot_G00189 + 0.00779213 prot_G00245 + 0.00908125 prot_G00325 + 0.0144818 prot_G00360 + 0.0102082 prot_G00368 + 0.0110293 prot_G00473 + 0.01352 prot_G00948 + 0.0137037 prot_G01024 + 0.00888745 prot_G01100 + 0.0110085 prot_G01202 + 0.0496691 prot_G01586 + 0.0500043 prot_G01660 + 0.00296727 prot_P56768 + 0.00359532 prot_P56769 + 0.00648722 prot_P62090 -> Reduced ferredoxin + Oxidized plastocyanin  (chloroplast)
   Genes: ATws_4_CG10320 and ATws_4_CG10420 and AtCg00510 and AtCg00630 and AtCg01060 and ATws_4_1G17300 and ATws_4_1G37200 and ATws_4_1G38120 and ATws_4_1G48170 and ATws_4_1G51380 and ATws_4_2G45300 and ATws_4_4G13370 and ATws_4_4G22270 and ATws_4_4G36070 and ATws_4_5G62380

402. ferredoxin---quinone oxidoreductase (H+-translocating); NDH-1L complex; 7.1.1.10, EC 7.1.1.-
   6 H+, proton [chloroplast] + 2 Reduced ferredoxin [chloroplast] + Plastoquinone-9 [chloroplast] + 81.6435 prot_G00390 [chloroplast] -> 4 H+, proton [thylakoidLumen] + 2 Oxidized ferredoxin [chloroplast] + Plastoquinol-9 [chloroplast]
   Genes: ATws_4_1G67580
   Note: 10.7554/eLife.49305

403. photosystem I, EC 1.97.1.12
   Oxidized ferredoxin + Photon + Reduced plastocyanin + 0.00905254 prot_G00189 + 0.00779213 prot_G00245 + 0.00908125 prot_G00325 + 0.0144818 prot_G00360 + 0.0102082 prot_G00368 + 0.0110293 prot_G00473 + 0.01352 prot_G00948 + 0.0137037 prot_G01024 + 0.00888745 prot_G01100 + 0.0110085 prot_G01202 + 0.0496691 prot_G01658 + 0.0500043 prot_G01677 + 0.00296727 prot_P56768 + 0.00359532 prot_P56769 + 0.00648722 prot_P62090 -> Reduced ferredoxin + Oxidized plastocyanin  (chloroplast)
   Genes: ATws_4_CG10310 and ATws_4_CG10430 and AtCg00510 and AtCg00630 and AtCg01060 and ATws_4_1G17300 and ATws_4_1G37200 and ATws_4_1G38120 and ATws_4_1G48170 and ATws_4_1G51380 and ATws_4_2G45300 and ATws_4_4G13370 and ATws_4_4G22270 and ATws_4_4G36070 and ATws_4_5G62380

404. ferredoxin---quinone oxidoreductase (H+-translocating); NDH-1L complex; 7.1.1.10, EC 7.1.1.-
   6 H+, proton [chloroplast] + 2 Reduced ferredoxin [chloroplast] + Plastoquinone-9 [chloroplast] + 95.7974 prot_G00471 [chloroplast] -> 4 H+, proton [thylakoidLumen] + 2 Oxidized ferredoxin [chloroplast] + Plastoquinol-9 [chloroplast]
   Genes: ATws_4_2G38000
   Note: 10.7554/eLife.49305

405. photosystem I, EC 1.97.1.12
   Oxidized ferredoxin + Photon + Reduced plastocyanin + 0.00905254 prot_G00189 + 0.00779213 prot_G00245 + 0.00908125 prot_G00325 + 0.0144818 prot_G00360 + 0.0102082 prot_G00368 + 0.0110293 prot_G00473 + 0.01352 prot_G00948 + 0.0137037 prot_G01024 + 0.00888745 prot_G01100 + 0.0110085 prot_G01202 + 0.0500043 prot_G01558 + 0.0496691 prot_G01586 + 0.00296727 prot_P56768 + 0.00359532 prot_P56769 + 0.00648722 prot_P62090 -> Reduced ferredoxin + Oxidized plastocyanin  (chloroplast)
   Genes: ATws_4_CG10270 and ATws_4_CG10420 and AtCg00510 and AtCg00630 and AtCg01060 and ATws_4_1G17300 and ATws_4_1G37200 and ATws_4_1G38120 and ATws_4_1G48170 and ATws_4_1G51380 and ATws_4_2G45300 and ATws_4_4G13370 and ATws_4_4G22270 and ATws_4_4G36070 and ATws_4_5G62380

406. ferredoxin---quinone oxidoreductase (H+-translocating); NDH-1L complex; 7.1.1.10, EC 7.1.1.-
   6 H+, proton [chloroplast] + 2 Reduced ferredoxin [chloroplast] + Plastoquinone-9 [chloroplast] + 3.87754 prot_G00668 [chloroplast] -> 4 H+, proton [thylakoidLumen] + 2 Oxidized ferredoxin [chloroplast] + Plastoquinol-9 [chloroplast]
   Genes: ATws_4_3G10510
   Note: 10.7554/eLife.49305

407. photosystem I, EC 1.97.1.12
   Oxidized ferredoxin + Photon + Reduced plastocyanin + 0.00905254 prot_G00189 + 0.00779213 prot_G00245 + 0.00908125 prot_G00325 + 0.0144818 prot_G00360 + 0.0102082 prot_G00368 + 0.0110293 prot_G00473 + 0.01352 prot_G00948 + 0.0137037 prot_G01024 + 0.00888745 prot_G01100 + 0.0110085 prot_G01202 + 0.0496691 prot_G01578 + 0.0500043 prot_G01677 + 0.00296727 prot_P56768 + 0.00359532 prot_P56769 + 0.00648722 prot_P62090 -> Reduced ferredoxin + Oxidized plastocyanin  (chloroplast)
   Genes: ATws_4_CG10260 and ATws_4_CG10430 and AtCg00510 and AtCg00630 and AtCg01060 and ATws_4_1G17300 and ATws_4_1G37200 and ATws_4_1G38120 and ATws_4_1G48170 and ATws_4_1G51380 and ATws_4_2G45300 and ATws_4_4G13370 and ATws_4_4G22270 and ATws_4_4G36070 and ATws_4_5G62380

408. ferredoxin---quinone oxidoreductase (H+-translocating); NDH-1L complex; 7.1.1.10, EC 7.1.1.-
   6 H+, proton [chloroplast] + 2 Reduced ferredoxin [chloroplast] + Plastoquinone-9 [chloroplast] + 2.38242 prot_G01573 [chloroplast] -> 4 H+, proton [thylakoidLumen] + 2 Oxidized ferredoxin [chloroplast] + Plastoquinol-9 [chloroplast]
   Genes: ATws_4_CG10340
   Note: 10.7554/eLife.49305

409. photosystem I, EC 1.97.1.12
   Oxidized ferredoxin + Photon + Reduced plastocyanin + 0.00905254 prot_G00189 + 0.00779213 prot_G00245 + 0.0144818 prot_G00360 + 0.0102082 prot_G00368 + 0.0110293 prot_G00473 + 0.00904034 prot_G00940 + 0.01352 prot_G00948 + 0.0137037 prot_G01024 + 0.00888745 prot_G01100 + 0.0110085 prot_G01202 + 0.0500043 prot_G01595 + 0.0496691 prot_G01658 + 0.00296727 prot_P56768 + 0.00359532 prot_P56769 + 0.00648722 prot_P62090 -> Reduced ferredoxin + Oxidized plastocyanin  (chloroplast)
   Genes: ATws_4_CG10310 and ATws_4_CG10510 and AtCg00510 and AtCg00630 and AtCg01060 and ATws_4_1G17300 and ATws_4_1G37200 and ATws_4_1G38120 and ATws_4_1G51380 and ATws_4_2G45300 and ATws_4_3G25280 and ATws_4_4G13370 and ATws_4_4G22270 and ATws_4_4G36070 and ATws_4_5G62380

410. ferredoxin---quinone oxidoreductase (H+-translocating); NDH-1L complex; 7.1.1.10, EC 7.1.1.-
   6 H+, proton [chloroplast] + 2 Reduced ferredoxin [chloroplast] + Plastoquinone-9 [chloroplast] + 0.182257 prot_G00692 [chloroplast] -> 4 H+, proton [thylakoidLumen] + 2 Oxidized ferredoxin [chloroplast] + Plastoquinol-9 [chloroplast]
   Genes: ATws_4_3G25400
   Note: 10.7554/eLife.49305

411. photosystem I, EC 1.97.1.12
   Oxidized ferredoxin + Photon + Reduced plastocyanin + 0.00905254 prot_G00189 + 0.00779213 prot_G00245 + 0.00908125 prot_G00325 + 0.0144818 prot_G00360 + 0.0102082 prot_G00368 + 0.0110293 prot_G00473 + 0.01352 prot_G00948 + 0.0137037 prot_G01024 + 0.00888745 prot_G01100 + 0.0110085 prot_G01202 + 0.0496691 prot_G01658 + 0.0500043 prot_G01660 + 0.00296727 prot_P56768 + 0.00359532 prot_P56769 + 0.00648722 prot_P62090 -> Reduced ferredoxin + Oxidized plastocyanin  (chloroplast)
   Genes: ATws_4_CG10310 and ATws_4_CG10320 and AtCg00510 and AtCg00630 and AtCg01060 and ATws_4_1G17300 and ATws_4_1G37200 and ATws_4_1G38120 and ATws_4_1G48170 and ATws_4_1G51380 and ATws_4_2G45300 and ATws_4_4G13370 and ATws_4_4G22270 and ATws_4_4G36070 and ATws_4_5G62380

412. ferredoxin---quinone oxidoreductase (H+-translocating); NDH-1L complex; 7.1.1.10, EC 7.1.1.-
   6 H+, proton [chloroplast] + 2 Reduced ferredoxin [chloroplast] + Plastoquinone-9 [chloroplast] + 13.7115 prot_G00951 [chloroplast] -> 4 H+, proton [thylakoidLumen] + 2 Oxidized ferredoxin [chloroplast] + Plastoquinol-9 [chloroplast]
   Genes: ATws_4_4G45120
   Note: 10.7554/eLife.49305

413. photosystem I, EC 1.97.1.12
   Oxidized ferredoxin + Photon + Reduced plastocyanin + 0.00905254 prot_G00189 + 0.00779213 prot_G00245 + 0.00908125 prot_G00325 + 0.0144818 prot_G00360 + 0.0102082 prot_G00368 + 0.0110293 prot_G00473 + 0.01352 prot_G00948 + 0.0137037 prot_G01024 + 0.00888745 prot_G01100 + 0.0110085 prot_G01202 + 0.0500043 prot_G01558 + 0.0496691 prot_G01658 + 0.00296727 prot_P56768 + 0.00359532 prot_P56769 + 0.00648722 prot_P62090 -> Reduced ferredoxin + Oxidized plastocyanin  (chloroplast)
   Genes: ATws_4_CG10270 and ATws_4_CG10310 and AtCg00510 and AtCg00630 and AtCg01060 and ATws_4_1G17300 and ATws_4_1G37200 and ATws_4_1G38120 and ATws_4_1G48170 and ATws_4_1G51380 and ATws_4_2G45300 and ATws_4_4G13370 and ATws_4_4G22270 and ATws_4_4G36070 and ATws_4_5G62380

414. ferredoxin---quinone oxidoreductase (H+-translocating); NDH-1L complex; 7.1.1.10, EC 7.1.1.-
   6 H+, proton [chloroplast] + 2 Reduced ferredoxin [chloroplast] + Plastoquinone-9 [chloroplast] + 0.074558 prot_G01324 [chloroplast] -> 4 H+, proton [thylakoidLumen] + 2 Oxidized ferredoxin [chloroplast] + Plastoquinol-9 [chloroplast]
   Genes: ATws_4_5G20890
   Note: 10.7554/eLife.49305

415. photosystem I, EC 1.97.1.12
   Oxidized ferredoxin + Photon + Reduced plastocyanin + 0.00905254 prot_G00189 + 0.00779213 prot_G00245 + 0.00908125 prot_G00325 + 0.0144818 prot_G00360 + 0.0102082 prot_G00368 + 0.0110293 prot_G00473 + 0.01352 prot_G00948 + 0.0137037 prot_G01024 + 0.00888745 prot_G01100 + 0.0110085 prot_G01202 + 0.0496691 prot_G01578 + 0.0500043 prot_G01660 + 0.00296727 prot_P56768 + 0.00359532 prot_P56769 + 0.00648722 prot_P62090 -> Reduced ferredoxin + Oxidized plastocyanin  (chloroplast)
   Genes: ATws_4_CG10260 and ATws_4_CG10320 and AtCg00510 and AtCg00630 and AtCg01060 and ATws_4_1G17300 and ATws_4_1G37200 and ATws_4_1G38120 and ATws_4_1G48170 and ATws_4_1G51380 and ATws_4_2G45300 and ATws_4_4G13370 and ATws_4_4G22270 and ATws_4_4G36070 and ATws_4_5G62380

416. ferredoxin---quinone oxidoreductase (H+-translocating); NDH-1L complex; 7.1.1.10, EC 7.1.1.-
   6 H+, proton [chloroplast] + 2 Reduced ferredoxin [chloroplast] + Plastoquinone-9 [chloroplast] + 1.66463 prot_G01268 [chloroplast] -> 4 H+, proton [thylakoidLumen] + 2 Oxidized ferredoxin [chloroplast] + Plastoquinol-9 [chloroplast]
   Genes: ATws_4_5G42630
   Note: 10.7554/eLife.49305

417. photosystem I, EC 1.97.1.12
   Oxidized ferredoxin + Photon + Reduced plastocyanin + 0.00905254 prot_G00189 + 0.00779213 prot_G00245 + 0.00908125 prot_G00325 + 0.0144818 prot_G00360 + 0.0102082 prot_G00368 + 0.0110293 prot_G00473 + 0.01352 prot_G00948 + 0.0137037 prot_G01024 + 0.00888745 prot_G01100 + 0.0110085 prot_G01202 + 0.0500043 prot_G01558 + 0.0496691 prot_G01578 + 0.00296727 prot_P56768 + 0.00359532 prot_P56769 + 0.00648722 prot_P62090 -> Reduced ferredoxin + Oxidized plastocyanin  (chloroplast)
   Genes: ATws_4_CG10260 and ATws_4_CG10270 and AtCg00510 and AtCg00630 and AtCg01060 and ATws_4_1G17300 and ATws_4_1G37200 and ATws_4_1G38120 and ATws_4_1G48170 and ATws_4_1G51380 and ATws_4_2G45300 and ATws_4_4G13370 and ATws_4_4G22270 and ATws_4_4G36070 and ATws_4_5G62380

418. ferredoxin---quinone oxidoreductase (H+-translocating); NDH-1L complex; 7.1.1.10, EC 7.1.1.-
   6 H+, proton [chloroplast] + 2 Reduced ferredoxin [chloroplast] + Plastoquinone-9 [chloroplast] + 7.74289 prot_G01230 [chloroplast] -> 4 H+, proton [thylakoidLumen] + 2 Oxidized ferredoxin [chloroplast] + Plastoquinol-9 [chloroplast]
   Genes: ATws_4_5G56690
   Note: 10.7554/eLife.49305

419. photosystem I, EC 1.97.1.12
   Oxidized ferredoxin + Photon + Reduced plastocyanin + 0.00905254 prot_G00189 + 0.00779213 prot_G00245 + 0.0144818 prot_G00360 + 0.0102082 prot_G00368 + 0.0110293 prot_G00473 + 0.00902096 prot_G00514 + 0.00904034 prot_G00940 + 0.01352 prot_G00948 + 0.0137037 prot_G01024 + 0.0110085 prot_G01202 + 0.0496691 prot_G01586 + 0.0500043 prot_G01595 + 0.00296727 prot_P56768 + 0.00359532 prot_P56769 + 0.00648722 prot_P62090 -> Reduced ferredoxin + Oxidized plastocyanin  (chloroplast)
   Genes: ATws_4_CG10420 and ATws_4_CG10510 and AtCg00510 and AtCg00630 and AtCg01060 and ATws_4_1G17300 and ATws_4_1G37200 and ATws_4_1G38120 and ATws_4_1G51380 and ATws_4_2G20060 and ATws_4_2G45300 and ATws_4_3G25280 and ATws_4_4G13370 and ATws_4_4G22270 and ATws_4_5G62380

420. ferredoxin---quinone oxidoreductase (H+-translocating); NDH-1L complex; 7.1.1.10, EC 7.1.1.-
   6 H+, proton [chloroplast] + 2 Reduced ferredoxin [chloroplast] + Plastoquinone-9 [chloroplast] + 0.0342423 prot_G01645 [chloroplast] -> 4 H+, proton [thylakoidLumen] + 2 Oxidized ferredoxin [chloroplast] + Plastoquinol-9 [chloroplast]
   Genes: ATws_4_CG10440
   Note: 10.7554/eLife.49305

421. photosystem I, EC 1.97.1.12
   Oxidized ferredoxin + Photon + Reduced plastocyanin + 0.00905254 prot_G00189 + 0.00779213 prot_G00245 + 0.0144818 prot_G00360 + 0.0102082 prot_G00368 + 0.0110293 prot_G00473 + 0.00902096 prot_G00514 + 0.00904034 prot_G00940 + 0.01352 prot_G00948 + 0.0137037 prot_G01024 + 0.0110085 prot_G01202 + 0.0496691 prot_G01586 + 0.0500043 prot_G01677 + 0.00296727 prot_P56768 + 0.00359532 prot_P56769 + 0.00648722 prot_P62090 -> Reduced ferredoxin + Oxidized plastocyanin  (chloroplast)
   Genes: ATws_4_CG10420 and ATws_4_CG10430 and AtCg00510 and AtCg00630 and AtCg01060 and ATws_4_1G17300 and ATws_4_1G37200 and ATws_4_1G38120 and ATws_4_1G51380 and ATws_4_2G20060 and ATws_4_2G45300 and ATws_4_3G25280 and ATws_4_4G13370 and ATws_4_4G22270 and ATws_4_5G62380

422. ferredoxin---quinone oxidoreductase (H+-translocating); NDH-1L complex; 7.1.1.10, EC 7.1.1.-
   6 H+, proton [chloroplast] + 2 Reduced ferredoxin [chloroplast] + Plastoquinone-9 [chloroplast] + 2.38242 prot_G01627 [chloroplast] -> 4 H+, proton [thylakoidLumen] + 2 Oxidized ferredoxin [chloroplast] + Plastoquinol-9 [chloroplast]
   Genes: ATws_4_CG10450
   Note: 10.7554/eLife.49305

423. photosystem I, EC 1.97.1.12
   Oxidized ferredoxin + Photon + Reduced plastocyanin + 0.00905254 prot_G00189 + 0.00779213 prot_G00245 + 0.0144818 prot_G00360 + 0.0102082 prot_G00368 + 0.0110293 prot_G00473 + 0.00902096 prot_G00514 + 0.00904034 prot_G00940 + 0.01352 prot_G00948 + 0.0137037 prot_G01024 + 0.0110085 prot_G01202 + 0.0500043 prot_G01595 + 0.0496691 prot_G01658 + 0.00296727 prot_P56768 + 0.00359532 prot_P56769 + 0.00648722 prot_P62090 -> Reduced ferredoxin + Oxidized plastocyanin  (chloroplast)
   Genes: ATws_4_CG10310 and ATws_4_CG10510 and AtCg00510 and AtCg00630 and AtCg01060 and ATws_4_1G17300 and ATws_4_1G37200 and ATws_4_1G38120 and ATws_4_1G51380 and ATws_4_2G20060 and ATws_4_2G45300 and ATws_4_3G25280 and ATws_4_4G13370 and ATws_4_4G22270 and ATws_4_5G62380

424. ferredoxin---quinone oxidoreductase (H+-translocating); NDH-1L complex; 7.1.1.10, EC 7.1.1.-
   6 H+, proton [chloroplast] + 2 Reduced ferredoxin [chloroplast] + Plastoquinone-9 [chloroplast] + 0.0342423 prot_G01598 [chloroplast] -> 4 H+, proton [thylakoidLumen] + 2 Oxidized ferredoxin [chloroplast] + Plastoquinol-9 [chloroplast]
   Genes: ATws_4_CG10520
   Note: 10.7554/eLife.49305

425. photosystem I, EC 1.97.1.12
   Oxidized ferredoxin + Photon + Reduced plastocyanin + 0.00905254 prot_G00189 + 0.00779213 prot_G00245 + 0.0144818 prot_G00360 + 0.0102082 prot_G00368 + 0.0110293 prot_G00473 + 0.00902096 prot_G00514 + 0.00904034 prot_G00940 + 0.01352 prot_G00948 + 0.0137037 prot_G01024 + 0.0110085 prot_G01202 + 0.0496691 prot_G01578 + 0.0500043 prot_G01595 + 0.00296727 prot_P56768 + 0.00359532 prot_P56769 + 0.00648722 prot_P62090 -> Reduced ferredoxin + Oxidized plastocyanin  (chloroplast)
   Genes: ATws_4_CG10260 and ATws_4_CG10510 and AtCg00510 and AtCg00630 and AtCg01060 and ATws_4_1G17300 and ATws_4_1G37200 and ATws_4_1G38120 and ATws_4_1G51380 and ATws_4_2G20060 and ATws_4_2G45300 and ATws_4_3G25280 and ATws_4_4G13370 and ATws_4_4G22270 and ATws_4_5G62380

426. ferredoxin---quinone oxidoreductase (H+-translocating); NDH-1L complex; 7.1.1.10, EC 7.1.1.-
   6 H+, proton [chloroplast] + 2 Reduced ferredoxin [chloroplast] + Plastoquinone-9 [chloroplast] + 2.38242 prot_G01617 [chloroplast] -> 4 H+, proton [thylakoidLumen] + 2 Oxidized ferredoxin [chloroplast] + Plastoquinol-9 [chloroplast]
   Genes: ATws_4_CG10530
   Note: 10.7554/eLife.49305

427. photosystem I, EC 1.97.1.12
   Oxidized ferredoxin + Photon + Reduced plastocyanin + 0.00905254 prot_G00189 + 0.00779213 prot_G00245 + 0.0144818 prot_G00360 + 0.0102082 prot_G00368 + 0.0110293 prot_G00473 + 0.00902096 prot_G00514 + 0.00904034 prot_G00940 + 0.01352 prot_G00948 + 0.0137037 prot_G01024 + 0.0110085 prot_G01202 + 0.0496691 prot_G01586 + 0.0500043 prot_G01660 + 0.00296727 prot_P56768 + 0.00359532 prot_P56769 + 0.00648722 prot_P62090 -> Reduced ferredoxin + Oxidized plastocyanin  (chloroplast)
   Genes: ATws_4_CG10320 and ATws_4_CG10420 and AtCg00510 and AtCg00630 and AtCg01060 and ATws_4_1G17300 and ATws_4_1G37200 and ATws_4_1G38120 and ATws_4_1G51380 and ATws_4_2G20060 and ATws_4_2G45300 and ATws_4_3G25280 and ATws_4_4G13370 and ATws_4_4G22270 and ATws_4_5G62380

428. ferredoxin---quinone oxidoreductase (H+-translocating); NDH-1L complex; 7.1.1.10, EC 7.1.1.-
   6 H+, proton [chloroplast] + 2 Reduced ferredoxin [chloroplast] + Plastoquinone-9 [chloroplast] + 0.0342423 prot_G01618 [chloroplast] -> 4 H+, proton [thylakoidLumen] + 2 Oxidized ferredoxin [chloroplast] + Plastoquinol-9 [chloroplast]
   Genes: ATws_4_CG10630
   Note: 10.7554/eLife.49305

429. photosystem I, EC 1.97.1.12
   Oxidized ferredoxin + Photon + Reduced plastocyanin + 0.00905254 prot_G00189 + 0.00779213 prot_G00245 + 0.0144818 prot_G00360 + 0.0102082 prot_G00368 + 0.0110293 prot_G00473 + 0.00902096 prot_G00514 + 0.00904034 prot_G00940 + 0.01352 prot_G00948 + 0.0137037 prot_G01024 + 0.0110085 prot_G01202 + 0.0496691 prot_G01658 + 0.0500043 prot_G01677 + 0.00296727 prot_P56768 + 0.00359532 prot_P56769 + 0.00648722 prot_P62090 -> Reduced ferredoxin + Oxidized plastocyanin  (chloroplast)
   Genes: ATws_4_CG10310 and ATws_4_CG10430 and AtCg00510 and AtCg00630 and AtCg01060 and ATws_4_1G17300 and ATws_4_1G37200 and ATws_4_1G38120 and ATws_4_1G51380 and ATws_4_2G20060 and ATws_4_2G45300 and ATws_4_3G25280 and ATws_4_4G13370 and ATws_4_4G22270 and ATws_4_5G62380

430. ferredoxin---quinone oxidoreductase (H+-translocating); NDH-1L complex; 7.1.1.10, EC 7.1.1.-
   6 H+, proton [chloroplast] + 2 Reduced ferredoxin [chloroplast] + Plastoquinone-9 [chloroplast] + 2.38242 prot_G01631 [chloroplast] -> 4 H+, proton [thylakoidLumen] + 2 Oxidized ferredoxin [chloroplast] + Plastoquinol-9 [chloroplast]
   Genes: ATws_4_CG10640
   Note: 10.7554/eLife.49305

431. photosystem I, EC 1.97.1.12
   Oxidized ferredoxin + Photon + Reduced plastocyanin + 0.00905254 prot_G00189 + 0.00779213 prot_G00245 + 0.0144818 prot_G00360 + 0.0102082 prot_G00368 + 0.0110293 prot_G00473 + 0.00904034 prot_G00940 + 0.01352 prot_G00948 + 0.0137037 prot_G01024 + 0.00888745 prot_G01100 + 0.0110085 prot_G01202 + 0.0496691 prot_G01578 + 0.0500043 prot_G01595 + 0.00296727 prot_P56768 + 0.00359532 prot_P56769 + 0.00648722 prot_P62090 -> Reduced ferredoxin + Oxidized plastocyanin  (chloroplast)
   Genes: ATws_4_CG10260 and ATws_4_CG10510 and AtCg00510 and AtCg00630 and AtCg01060 and ATws_4_1G17300 and ATws_4_1G37200 and ATws_4_1G38120 and ATws_4_1G51380 and ATws_4_2G45300 and ATws_4_3G25280 and ATws_4_4G13370 and ATws_4_4G22270 and ATws_4_4G36070 and ATws_4_5G62380

432. ferredoxin---quinone oxidoreductase (H+-translocating); NDH-1L complex; 7.1.1.10, EC 7.1.1.-
   6 H+, proton [chloroplast] + 2 Reduced ferredoxin [chloroplast] + Plastoquinone-9 [chloroplast] + 2.06345 prot_G01606 [chloroplast] -> 4 H+, proton [thylakoidLumen] + 2 Oxidized ferredoxin [chloroplast] + Plastoquinol-9 [chloroplast]
   Genes: ATws_4_CG11000
   Note: 10.7554/eLife.49305

433. photosystem I, EC 1.97.1.12
   Oxidized ferredoxin + Photon + Reduced plastocyanin + 0.00905254 prot_G00189 + 0.00779213 prot_G00245 + 0.0144818 prot_G00360 + 0.0102082 prot_G00368 + 0.0110293 prot_G00473 + 0.00902096 prot_G00514 + 0.00904034 prot_G00940 + 0.01352 prot_G00948 + 0.0137037 prot_G01024 + 0.0110085 prot_G01202 + 0.0500043 prot_G01558 + 0.0496691 prot_G01586 + 0.00296727 prot_P56768 + 0.00359532 prot_P56769 + 0.00648722 prot_P62090 -> Reduced ferredoxin + Oxidized plastocyanin  (chloroplast)
   Genes: ATws_4_CG10270 and ATws_4_CG10420 and AtCg00510 and AtCg00630 and AtCg01060 and ATws_4_1G17300 and ATws_4_1G37200 and ATws_4_1G38120 and ATws_4_1G51380 and ATws_4_2G20060 and ATws_4_2G45300 and ATws_4_3G25280 and ATws_4_4G13370 and ATws_4_4G22270 and ATws_4_5G62380

434. Ferredoxin:NADP+ oxidoreductase, EC 1.18.1.2
   NADP+ + H+, proton + 2 Reduced ferredoxin + 0.0159694 prot_G00165 + 0.0156551 prot_G01451 -> NADPH + 2 Oxidized ferredoxin  (chloroplast)
   Genes: ATws_4_1G28640 and ATws_4_5G64620

435. photosystem I, EC 1.97.1.12
   Oxidized ferredoxin + Photon + Reduced plastocyanin + 0.00905254 prot_G00189 + 0.00779213 prot_G00245 + 0.0144818 prot_G00360 + 0.0102082 prot_G00368 + 0.0110293 prot_G00473 + 0.00902096 prot_G00514 + 0.00904034 prot_G00940 + 0.01352 prot_G00948 + 0.0137037 prot_G01024 + 0.0110085 prot_G01202 + 0.0496691 prot_G01578 + 0.0500043 prot_G01677 + 0.00296727 prot_P56768 + 0.00359532 prot_P56769 + 0.00648722 prot_P62090 -> Reduced ferredoxin + Oxidized plastocyanin  (chloroplast)
   Genes: ATws_4_CG10260 and ATws_4_CG10430 and AtCg00510 and AtCg00630 and AtCg01060 and ATws_4_1G17300 and ATws_4_1G37200 and ATws_4_1G38120 and ATws_4_1G51380 and ATws_4_2G20060 and ATws_4_2G45300 and ATws_4_3G25280 and ATws_4_4G13370 and ATws_4_4G22270 and ATws_4_5G62380

436. Plastoquinol:oxidized-plastocyanin oxidoreductase, EC 7.1.1.6
   2 H+, proton [chloroplast] + 2 Oxidized plastocyanin [chloroplast] + Plastoquinol-9 [chloroplast] + 0.639105 prot_G00975 [chloroplast] -> 4 H+, proton [thylakoidLumen] + 2 Reduced plastocyanin [chloroplast] + Plastoquinone-9 [chloroplast]
   Genes: ATws_4_4G13890

437. photosystem I, EC 1.97.1.12
   Oxidized ferredoxin + Photon + Reduced plastocyanin + 0.00905254 prot_G00189 + 0.00779213 prot_G00245 + 0.0144818 prot_G00360 + 0.0102082 prot_G00368 + 0.0110293 prot_G00473 + 0.00902096 prot_G00514 + 0.00904034 prot_G00940 + 0.01352 prot_G00948 + 0.0137037 prot_G01024 + 0.0110085 prot_G01202 + 0.0496691 prot_G01658 + 0.0500043 prot_G01660 + 0.00296727 prot_P56768 + 0.00359532 prot_P56769 + 0.00648722 prot_P62090 -> Reduced ferredoxin + Oxidized plastocyanin  (chloroplast)
   Genes: ATws_4_CG10310 and ATws_4_CG10320 and AtCg00510 and AtCg00630 and AtCg01060 and ATws_4_1G17300 and ATws_4_1G37200 and ATws_4_1G38120 and ATws_4_1G51380 and ATws_4_2G20060 and ATws_4_2G45300 and ATws_4_3G25280 and ATws_4_4G13370 and ATws_4_4G22270 and ATws_4_5G62380

438. photosystem I, EC 1.97.1.12
   Oxidized ferredoxin + Photon + Reduced plastocyanin + 0.00905254 prot_G00189 + 0.00779213 prot_G00245 + 0.0144818 prot_G00360 + 0.0102082 prot_G00368 + 0.0110293 prot_G00473 + 0.00902096 prot_G00514 + 0.00904034 prot_G00940 + 0.01352 prot_G00948 + 0.0137037 prot_G01024 + 0.0110085 prot_G01202 + 0.0500043 prot_G01558 + 0.0496691 prot_G01658 + 0.00296727 prot_P56768 + 0.00359532 prot_P56769 + 0.00648722 prot_P62090 -> Reduced ferredoxin + Oxidized plastocyanin  (chloroplast)
   Genes: ATws_4_CG10270 and ATws_4_CG10310 and AtCg00510 and AtCg00630 and AtCg01060 and ATws_4_1G17300 and ATws_4_1G37200 and ATws_4_1G38120 and ATws_4_1G51380 and ATws_4_2G20060 and ATws_4_2G45300 and ATws_4_3G25280 and ATws_4_4G13370 and ATws_4_4G22270 and ATws_4_5G62380

439. photosystem I, EC 1.97.1.12
   Oxidized ferredoxin + Photon + Reduced plastocyanin + 0.00905254 prot_G00189 + 0.00779213 prot_G00245 + 0.0144818 prot_G00360 + 0.0102082 prot_G00368 + 0.0110293 prot_G00473 + 0.00902096 prot_G00514 + 0.00904034 prot_G00940 + 0.01352 prot_G00948 + 0.0137037 prot_G01024 + 0.0110085 prot_G01202 + 0.0496691 prot_G01578 + 0.0500043 prot_G01660 + 0.00296727 prot_P56768 + 0.00359532 prot_P56769 + 0.00648722 prot_P62090 -> Reduced ferredoxin + Oxidized plastocyanin  (chloroplast)
   Genes: ATws_4_CG10260 and ATws_4_CG10320 and AtCg00510 and AtCg00630 and AtCg01060 and ATws_4_1G17300 and ATws_4_1G37200 and ATws_4_1G38120 and ATws_4_1G51380 and ATws_4_2G20060 and ATws_4_2G45300 and ATws_4_3G25280 and ATws_4_4G13370 and ATws_4_4G22270 and ATws_4_5G62380

440. photosystem I, EC 1.97.1.12
   Oxidized ferredoxin + Photon + Reduced plastocyanin + 0.00905254 prot_G00189 + 0.00779213 prot_G00245 + 0.0144818 prot_G00360 + 0.0102082 prot_G00368 + 0.0110293 prot_G00473 + 0.00902096 prot_G00514 + 0.00904034 prot_G00940 + 0.01352 prot_G00948 + 0.0137037 prot_G01024 + 0.0110085 prot_G01202 + 0.0500043 prot_G01558 + 0.0496691 prot_G01578 + 0.00296727 prot_P56768 + 0.00359532 prot_P56769 + 0.00648722 prot_P62090 -> Reduced ferredoxin + Oxidized plastocyanin  (chloroplast)
   Genes: ATws_4_CG10260 and ATws_4_CG10270 and AtCg00510 and AtCg00630 and AtCg01060 and ATws_4_1G17300 and ATws_4_1G37200 and ATws_4_1G38120 and ATws_4_1G51380 and ATws_4_2G20060 and ATws_4_2G45300 and ATws_4_3G25280 and ATws_4_4G13370 and ATws_4_4G22270 and ATws_4_5G62380

441. photosystem I, EC 1.97.1.12
   Oxidized ferredoxin + Photon + Reduced plastocyanin + 0.00905254 prot_G00189 + 0.00779213 prot_G00245 + 0.0144818 prot_G00360 + 0.0102082 prot_G00368 + 0.0133628 prot_G00371 + 0.0110293 prot_G00473 + 0.00904034 prot_G00940 + 0.0137037 prot_G01024 + 0.00888745 prot_G01100 + 0.0110085 prot_G01202 + 0.0496691 prot_G01586 + 0.0500043 prot_G01595 + 0.00296727 prot_P56768 + 0.00359532 prot_P56769 + 0.00648722 prot_P62090 -> Reduced ferredoxin + Oxidized plastocyanin  (chloroplast)
   Genes: ATws_4_CG10420 and ATws_4_CG10510 and AtCg00510 and AtCg00630 and AtCg01060 and ATws_4_1G12100 and ATws_4_1G17300 and ATws_4_1G37200 and ATws_4_1G38120 and ATws_4_1G51380 and ATws_4_2G45300 and ATws_4_3G25280 and ATws_4_4G22270 and ATws_4_4G36070 and ATws_4_5G62380

442. photosystem I, EC 1.97.1.12
   Oxidized ferredoxin + Photon + Reduced plastocyanin + 0.00905254 prot_G00189 + 0.00779213 prot_G00245 + 0.0144818 prot_G00360 + 0.0102082 prot_G00368 + 0.0133628 prot_G00371 + 0.0110293 prot_G00473 + 0.00904034 prot_G00940 + 0.0137037 prot_G01024 + 0.00888745 prot_G01100 + 0.0110085 prot_G01202 + 0.0496691 prot_G01586 + 0.0500043 prot_G01677 + 0.00296727 prot_P56768 + 0.00359532 prot_P56769 + 0.00648722 prot_P62090 -> Reduced ferredoxin + Oxidized plastocyanin  (chloroplast)
   Genes: ATws_4_CG10420 and ATws_4_CG10430 and AtCg00510 and AtCg00630 and AtCg01060 and ATws_4_1G12100 and ATws_4_1G17300 and ATws_4_1G37200 and ATws_4_1G38120 and ATws_4_1G51380 and ATws_4_2G45300 and ATws_4_3G25280 and ATws_4_4G22270 and ATws_4_4G36070 and ATws_4_5G62380

443. photosystem I, EC 1.97.1.12
   Oxidized ferredoxin + Photon + Reduced plastocyanin + 0.00905254 prot_G00189 + 0.00779213 prot_G00245 + 0.0144818 prot_G00360 + 0.0102082 prot_G00368 + 0.0133628 prot_G00371 + 0.0110293 prot_G00473 + 0.00904034 prot_G00940 + 0.0137037 prot_G01024 + 0.00888745 prot_G01100 + 0.0110085 prot_G01202 + 0.0500043 prot_G01595 + 0.0496691 prot_G01658 + 0.00296727 prot_P56768 + 0.00359532 prot_P56769 + 0.00648722 prot_P62090 -> Reduced ferredoxin + Oxidized plastocyanin  (chloroplast)
   Genes: ATws_4_CG10310 and ATws_4_CG10510 and AtCg00510 and AtCg00630 and AtCg01060 and ATws_4_1G12100 and ATws_4_1G17300 and ATws_4_1G37200 and ATws_4_1G38120 and ATws_4_1G51380 and ATws_4_2G45300 and ATws_4_3G25280 and ATws_4_4G22270 and ATws_4_4G36070 and ATws_4_5G62380

444. photosystem I, EC 1.97.1.12
   Oxidized ferredoxin + Photon + Reduced plastocyanin + 0.00905254 prot_G00189 + 0.00779213 prot_G00245 + 0.0144818 prot_G00360 + 0.0102082 prot_G00368 + 0.0133628 prot_G00371 + 0.0110293 prot_G00473 + 0.00904034 prot_G00940 + 0.0137037 prot_G01024 + 0.00888745 prot_G01100 + 0.0110085 prot_G01202 + 0.0496691 prot_G01578 + 0.0500043 prot_G01595 + 0.00296727 prot_P56768 + 0.00359532 prot_P56769 + 0.00648722 prot_P62090 -> Reduced ferredoxin + Oxidized plastocyanin  (chloroplast)
   Genes: ATws_4_CG10260 and ATws_4_CG10510 and AtCg00510 and AtCg00630 and AtCg01060 and ATws_4_1G12100 and ATws_4_1G17300 and ATws_4_1G37200 and ATws_4_1G38120 and ATws_4_1G51380 and ATws_4_2G45300 and ATws_4_3G25280 and ATws_4_4G22270 and ATws_4_4G36070 and ATws_4_5G62380